Purine metabolism in Streptococcus mutans B04Sm5
Subsystem of 1225197.5 (emmamglass/Bacterial_Pathogens_GENRE_Database), a genome-scale metabolic model of Streptococcus mutans B04Sm5. It holds 71 reactions and 87 genes.
The model file names no subsystems; reactions are grouped by the subsystem or pathway that their identifiers have in BiGG, VMH, KEGG or MetaCyc, so a group may be only a fragment of its pathway.
Identifiers like pchi:PC41400_10305 are KEGG genes, often of other species, which seem to stand in for this genome's matching genes.

- PRPP + XAN => PPi + XMP + H+ in the cytosol. Xmp:Pyrophosphate Phosphoribosyltransferase (EC 2.4.2.22, 2.4.2.8), encoded by pchi:PC41400_10305 or smu:SMU_14.
- H2O + XMP => Xanthosine + Phosphate in the cytosol. Xanthosine 5'-Phosphate Phosphohydrolase (EC 3.1.3.5), encoded by stf:Ssal_01083 or paee:R70331_06225 or bih:BIP78_1623 or llm:llmg_0192.
- ATP + NH3 + XMP => PPi + AMP + 3 H+ + GMP in the cytosol. Gmp Synthetase (EC 6.3.4.1, 6.3.5.2), encoded by smc:SmuNN2025_0970 or smut:SMUGS5_05460.
- H2O + GMP <=> Phosphate + Guanosine in the cytosol. 5'-AMP nucleotidase (EC 3.1.3.5), encoded by stf:Ssal_01083 or paee:R70331_06225 or bih:BIP78_1623 or llm:llmg_0192.
- ATP + H+ + GMP <=> ADP + GDP in the cytosol. Guanylate Kinase (EC 2.7.4.8), encoded by smu:SMU_478.
- H2O + ATP + L-Glutamine + XMP => PPi + AMP + L-Glutamate + 3 H+ + GMP in the cytosol. GMP synthase (EC 6.3.5.2), encoded by smc:SmuNN2025_0970 or smut:SMUGS5_05460.
- H2O + NAD + IMP <=> NADH + H+ + XMP in the cytosol. IMP dehydrogenase (EC 1.1.1.205), encoded by smu:SMU_2157 or alm:AO498_04495.
- Guanine + PRPP => GMP + PPi + H+ in the cytosol. Diphosphate 5-Phospho-Alpha-D-Ribosyltransferase (EC 2.4.2.22, 2.4.2.7, 2.4.2.8), encoded by pchi:PC41400_10305 or smu:SMU_1467 or syf:Synpcc7942_2454 or smu:SMU_14.
- ATP => cAMP + PPi + H+ in the cytosol. Adenylate Cyclase, Nucleus (EC 4.6.1.1), encoded by aba:Acid345_2395 or lbo:LBWT_16550 or ter:Tery_3412 or bof:FQV39_14950 or len:LEP3755_10520 or lfs:HFV01_24045 or dfl:DFE_0830.
- GTP => cGMP + PPi + H+ in the cytosol. Guanylate Cyclase, Nucleus (EC 4.6.1.1, 4.6.1.2), encoded by aba:Acid345_2395 or lbo:LBWT_16550 or ter:Tery_3412 or bof:FQV39_14950 or len:LEP3755_10520 or lfs:HFV01_24045 or dfl:DFE_0830.
- PPi => ATP in the cytosol. AMP polynucleotidylexotransferase (EC 2.7.7.19, 2.7.7.48, 2.7.7.6), encoded by smc:SmuNN2025_1492 or smu:SMU_1990 or smut:SMUGS5_00400 or smu:SMU_2001 or coo:CCU_27490 or sanc:SANR_1686 or smut:SMUGS5_08945.
- PPi => GTP in the cytosol. Gtp:Rna Guanylyltransferase (Dna-Directed) (EC 2.7.7.48, 2.7.7.6), encoded by smc:SmuNN2025_1492 or smu:SMU_1990 or smut:SMUGS5_00400 or smu:SMU_2001 or coo:CCU_27490 or sanc:SANR_1686 or smut:SMUGS5_08945.
- PPi => dATP in the cytosol. Deoxyadenosine 5'-Triphosphate:Dna Deoxynucleotidyltransferase (Dna-Directed) (EC 2.7.7.7), encoded by smc:SmuNN2025_0112 or rrs:RoseRS_1899 or smu:SMU_1662 or lmoi:VV02_05165 or wvi:Weevi_0757 or mkc:kam1_690 or kbs:EPA93_43445 or aaxa:NCTC10138_00417 or mich:FJK98_25105 or smc:SmuNN2025_1670 or smj:SMULJ23_0853 or smj:SMULJ23_0544 or smc:SmuNN2025_1359 or smu:SMU_02 or acg:AWM71_02820 or bww:bwei_2369.
- Phosphoenolpyruvate + H+ + dADP <=> Pyruvate + dATP in the cytosol. dATP:pyruvate 2-O-phosphotransferase (EC 2.7.1.40), encoded by smu:SMU_1190.
- GDP + Phosphoenolpyruvate + H+ <=> Pyruvate + GTP in the cytosol. GTP:pyruvate 2-O-phosphotransferase (EC 2.7.1.40), encoded by smu:SMU_1190.
- Phosphoenolpyruvate + H+ + dGDP <=> Pyruvate + dGTP in the cytosol. dATP:pyruvate O2-phosphotransferase (EC 2.7.1.40), encoded by smu:SMU_1190.
- H2O + dGTP => dGMP + PPi + 2 H+ in the cytosol. 2'-Deoxyguanosine 5'-triphosphate diphosphohydrolase (EC 3.6.1.-, 3.6.1.19), encoded by smj:SMULJ23_0419 or ntr:B0W44_04475.
- H2O + dGMP => Deoxyguanosine + Phosphate in the cytosol. 2'-Deoxyguanosine 5'-monophosphate phosphohydrolase (EC 3.1.3.5), encoded by stf:Ssal_01083 or paee:R70331_06225 or bih:BIP78_1623 or llm:llmg_0192.
- ATP + H+ + dGMP <=> ADP + dGDP in the cytosol. Dgmp Phosphotransferase (EC 2.7.4.12, 2.7.4.8), encoded by smu:SMU_478.
- GDP + trdrd <=> dGDP + H2O + trdox in the cytosol. 2'-Deoxyguanosine 5'-diphosphate:oxidized-thioredoxin (EC 1.17.4.1), encoded by smut:SMUGS5_02940 or jpo:G7058_09485 or abi:Aboo_1160 or smc:SmuNN2025_1323.
- ADP + trdrd <=> dADP + H2O + trdox in the cytosol. 2'-Deoxyadenosine 5'-diphosphate:oxidized-thioredoxin (EC 1.17.4.1), encoded by smut:SMUGS5_02940 or jpo:G7058_09485 or abi:Aboo_1160 or smc:SmuNN2025_1323.
- ATP + H+ + dAMP <=> ADP + dADP in the cytosol. Atp:Damp Phosphotransferase (EC 2.7.4.11, 2.7.4.3), encoded by smu:SMU_2005.
- PPi => dGTP in the cytosol. Deoxyguanosine 5'-Triphosphate:Dna Deoxynucleotidyltransferase (Dna-Directed) (EC 2.7.7.7), encoded by smc:SmuNN2025_0112 or rrs:RoseRS_1899 or smu:SMU_1662 or lmoi:VV02_05165 or wvi:Weevi_0757 or mkc:kam1_690 or kbs:EPA93_43445 or aaxa:NCTC10138_00417 or mich:FJK98_25105 or smc:SmuNN2025_1670 or smj:SMULJ23_0853 or smj:SMULJ23_0544 or smc:SmuNN2025_1359 or smu:SMU_02 or acg:AWM71_02820 or bww:bwei_2369.
- dITP + H2O => dIMP + PPi + 2 H+ in the cytosol. 2'-Deoxyinosine-5'-triphosphate pyrophosphohydrolase (EC 3.6.1.-, 3.6.1.19), encoded by smj:SMULJ23_0419 or ntr:B0W44_04475.
- XTP + H2O => PPi + 2 H+ + XMP in the cytosol. XTP pyrophosphohydrolase (EC 3.6.1.-, 3.6.1.19, 3.6.1.66), encoded by smj:SMULJ23_0419 or ntr:B0W44_04475.
- H2O + GTP => PPi + 2 H+ + GMP in the cytosol. GTP diphosphohydrolase (diphosphate-forming) (EC 3.6.1.19, 3.6.1.8), encoded by smj:SMULJ23_0419 or ntr:B0W44_04475.
- ITP + H2O => IMP + PPi + 2 H+ in the cytosol. Inosine 5'-triphosphate pyrophosphohydrolase (EC 3.6.1.-, 3.6.1.19, 3.6.1.8), encoded by smj:SMULJ23_0419 or ntr:B0W44_04475.
- H2O + IMP <=> Inosine + Phosphate in the cytosol. 5'-AMP nucleotidase (EC 3.1.3.5, 3.1.3.99), encoded by stf:Ssal_01083 or paee:R70331_06225 or bih:BIP78_1623 or llm:llmg_0192.
- H2O + H+ + Adenosine <=> NH3 + Inosine in the cytosol. Adenosine Deaminase (EC 3.5.4.4), encoded by smu:SMU_1295.
- GTP + L-Aspartate + IMP => Phosphate + GDP + 2 H+ + Adenylosuccinate in the cytosol. ADENYLOSUCCINATE-SYNTHASE-RXN (EC 6.3.4.4), encoded by smu:SMU_268.
- Adenylosuccinate <=> AMP + Fumarate in the cytosol. 6-N-(1,2-dicarboxyethyl)AMP AMP-lyase (EC 4.3.2.2), encoded by smu:SMU_59.
- SAICAR <=> Fumarate + AICAR in the cytosol. 6-N-(1,2-Dicarboxyethyl)Amp Amp-Lyase (EC 4.3.2.2), encoded by smu:SMU_59.
- 10-Formyltetrahydrofolate + AICAR <=> FAICAR + Tetrahydrofolate in the cytosol. 10-Formyltetrahydrofolate:5'-phosphoribosyl-5-amino-4- (EC 2.1.2.3), encoded by smj:SMULJ23_0032.
- 10-Formyltetrahydrofolate + GAR <=> H+ + Tetrahydrofolate + N-Formyl-GAR in the cytosol. Phosphoribosylglycinamide Formyltransferase (EC 2.1.2.2), encoded by sie:SCIM_0026.
- H2O + ATP + L-Glutamine + N-Formyl-GAR => ADP + Phosphate + L-Glutamate + H+ + 5'-Phosphoribosylformylglycinamidine in the cytosol. Phosphoribosylformylglycinamidine Synthase (EC 6.3.5.3), encoded by smj:SMULJ23_0026.
- 5'-Phosphoribosylformylglycinamidine + ATP <=> ADP + Phosphate + H+ + AIR in the cytosol. Phosphoribosylformylglycinamidine Cyclo-Ligase (EC 6.3.3.1), encoded by smu:SMU_34 or bpro:PMF13cell1_05378 or clt:CM240_2724.
- AIR + ATP + H2CO3 => 5-phosphoribosyl-5-carboxyaminoimidazole + ADP + Phosphate + 2 H+ in the cytosol. 5-Amino-1-(5-Phospho-D-Ribosyl)Imidazole:Carbon-Dioxide Ligase (Adp-Forming) (EC 6.3.4.18), encoded by smu:SMU_51.
- FAICAR => H2O + IMP in the cytosol. IMP 1,2-hydrolase (decyclizing) (EC 2.1.2.3, 3.5.4.10), encoded by smj:SMULJ23_0032.
- 2',3'-Cyclic GMP + H2O <=> Gp + H+ in the cytosol. 2',3'-Cyclic GMP 3'-nucleotidohydrolase (EC 3.1.4.16), encoded by stf:Ssal_01083.
- H2O + Gp => Guanosine + Phosphate in the cytosol. 3'-nucleotidase (GMP) (EC 3.1.3.6), encoded by stf:Ssal_01083.
- 2',3'-Cyclic AMP + H2O <=> 3'-AMP + H+ in the cytosol. 2',3'-Cyclic AMP 3'-nucleotidohydrolase (EC 3.1.4.16), encoded by stf:Ssal_01083.
- H2O + 3'-AMP => Phosphate + Adenosine in the cytosol. 3'-Adenosine monophosphate phosphohydrolase (EC 3.1.3.6), encoded by stf:Ssal_01083.
- Phosphate + Adenosine <=> Adenine + Ribose 1-phosphate in the cytosol. Purine Nucleoside Phosphorylase (EC 2.4.2.1), encoded by smc:SmuNN2025_0824 or smu:SMU_1227.
- Adenine + deoxyribose-1-phosphate => Phosphate + Deoxyadenosine in the cytosol. Deoxyadenosine:orthophosphate ribosyltransferase (EC 2.4.2.1), encoded by smc:SmuNN2025_0824 or smu:SMU_1227.
- H2O + H+ + Deoxyadenosine <=> NH3 + Deoxyinosine in the cytosol. Deoxyadenosine Aminohydrolase (EC 3.5.4.4), encoded by smu:SMU_1295.
- PRPP + Adenine => PPi + AMP + H+ in the cytosol. ADENPRIBOSYLTRAN-RXN (EC 2.4.2.7, 2.4.2.8), encoded by smu:SMU_1467 or syf:Synpcc7942_2454 or smu:SMU_14.
- HYXN + Ribose 1-phosphate => Phosphate + Inosine in the cytosol. Inosine:Phosphate Alpha-D-Ribosyltransferase (EC 2.4.2.1, 2.4.2.15), encoded by smc:SmuNN2025_0824 or smu:SMU_1227.
- XAN + Ribose 1-phosphate => Phosphate + Xanthosine in the cytosol. Xanthosine:Orthophosphate Ribosyltransferase (EC 2.4.2.-, 2.4.2.1), encoded by smc:SmuNN2025_0824 or smu:SMU_1227.
- Guanine + Ribose 1-phosphate => Phosphate + Guanosine in the cytosol. Purine Nucleoside Phosphorylase (EC 2.4.2.1, 2.4.2.15), encoded by smc:SmuNN2025_0824 or smu:SMU_1227.
- H2O + AMP => Adenosine + Phosphate in the cytosol. 5'-Nucleotidase (EC 3.1.3.5), encoded by stf:Ssal_01083 or paee:R70331_06225 or bih:BIP78_1623 or llm:llmg_0192.
- dAMP + H2O => Deoxyadenosine + Phosphate in the cytosol. 2'-Deoxyadenosine 5'-monophosphate phosphohydrolase (EC 3.1.3.5), encoded by stf:Ssal_01083 or paee:R70331_06225 or bih:BIP78_1623 or llm:llmg_0192.
- deoxyribose-1-phosphate + Guanine => Phosphate + Deoxyguanosine in the cytosol. Deoxyguanosine:orthophosphate ribosyltransferase (EC 2.4.2.1, 2.4.2.4), encoded by smc:SmuNN2025_0824 or smu:SMU_1227.
- HYXN + deoxyribose-1-phosphate => Deoxyinosine + Phosphate in the cytosol. Deoxyinosine:orthophosphate ribosyltransferase (EC 2.4.2.1, 2.4.2.4), encoded by smc:SmuNN2025_0824 or smu:SMU_1227.
- ADPribose + H2O => AMP + 2 H+ + ribose-5-phosphate in the cytosol. Adp-Ribose Pyrophosphatase (EC 3.6.1.-, 3.6.1.13, 3.6.1.21), encoded by sula:BFU36_10370 or smu:SMU_1634c or ctyk:CTK_C19250.
- ATP + GTP <=> Guanosine 5'-triphosphate,3'-diphosphate + AMP + 2 H+ in the cytosol. Gtp Diphosphokinase (EC 2.7.6.5), encoded by smu:SMU_2044 or smc:SmuNN2025_1101 or smu:SMU_1046c or lai:LAC30SC_07970.
- H2O + Guanosine 5'-triphosphate,3'-diphosphate => Phosphate + H+ + Guanosine 3',5'-bis(diphosphate) in the cytosol. Guanosine-5'-Triphosphate,3'-Diphosphate Pyrophosphatase (EC 3.6.1.11, 3.6.1.40), encoded by tav:G4V39_10830.
- Guanosine 3',5'-bis(diphosphate) + H2O => PPi + GDP in the cytosol. Guanosine-3',5'-bis(diphosphate) 3'-pyrophosphohydrolase (EC 3.1.7.2), encoded by smu:SMU_2044.
- 5'-Phosphoribosyl-4-carboxy-5-aminoimidazole + ATP + L-Aspartate => SAICAR + ADP + Phosphate + 2 H+ in the cytosol. Phosphoribosylaminoimidazole-Succinocarboxamide Synthetase (EC 6.3.2.6), encoded by smu:SMU_29.
- Phosphate => GDP in the cytosol. Polyribonucleotide:Phosphate Guanylyltransferase (EC 2.7.7.8), encoded by smu:SMU_155 or sdq:SDSE167_0266.
- Phosphate => ADP in the cytosol. Polyribonucleotide:Phosphate Adenylyltransferase (EC 2.7.7.8), encoded by smu:SMU_155 or sdq:SDSE167_0266.
- PPi + APS => Sulfate + ATP in the cytosol. Sulfate Adenylyltransferase (EC 2.7.7.4), encoded by fer:FNB15_04195 or gur:Gura_3828 or bvl:BF3285c1_0489 or gdj:Gdia_3126 or gao:A2G06_08380.
- ATP + APS <=> ADP + 3-phosphoadenylylsulfate + H+ in the cytosol. Adenylylsulfate Kinase (EC 2.7.1.25), encoded by fer:FNB15_04195 or gur:Gura_3828 or bvl:BF3285c1_0489 or gdj:Gdia_3126.
- 5-Amino-4-imidazolecarboxyamide + PRPP => AICAR + PPi + H+ in the cytosol. 1-(5'-Phosphoribosyl)-5-Amino-4-Imidazolecarboxamide:Pyrophosphate Phosphoribosyltransferase (EC 2.4.2.7), encoded by smu:SMU_1467 or syf:Synpcc7942_2454.
- H2O + ATP => ADP + Phosphate + H+ in the cytosol. 3.6.4.9-RXN (EC 3.6.1.15, 3.6.1.3, 3.6.1.5), encoded by saf:SULAZ_1426 or sagr:SAIL_4670 or smut:SMUGS5_01850 or for:FORMB_14100.
- 5'-Phosphoribosyl-4-carboxy-5-aminoimidazole => H+ + 5-phosphoribosyl-5-carboxyaminoimidazole in the cytosol. 5-carboxyamino-1-(5-phospho-D-ribosyl)imidazole carboxymutase (EC 5.4.99.18), encoded by smu:SMU_50.
- ATP + AMP + H+ <=> 2 ADP in the cytosol. Adenylokinase (EC 2.7.4.3), encoded by smu:SMU_2005.
- ATP + APS => AppppA + Sulfate + H+ in the cytosol. APS:ATP adenylyltransferase (EC 2.7.7.53), encoded by cef:CE0265.
- ATP + ADP => Phosphate + H+ + AppppA in the cytosol. ADP:ATP adenylyltransferase (EC 2.7.7.53), encoded by cef:CE0265.
- PRPP + HYXN => PPi + H+ + IMP in the cytosol. Hypoxanthine Phosphoribosyltransferase (EC 2.4.2.8), encoded by smu:SMU_14.
- H2O + L-Glutamine + PRPP => 5-Phosphoribosylamine + PPi + L-Glutamate + H+ in the cytosol. Glutamine Ribosylpyrophosphate 5-Phosphate Amidotransferase (EC 2.4.2.14), encoded by smu:SMU_32.
- ATP + Glycine + 5-Phosphoribosylamine => ADP + Phosphate + H+ + GAR in the cytosol. Phosphoribosylglycinamide Synthetase (EC 6.3.4.13), encoded by smj:SMULJ23_0039.

Genes: pchi:PC41400_10305, smu:SMU_14, smu:SMU_1467, syf:Synpcc7942_2454, aba:Acid345_2395, lbo:LBWT_16550, ter:Tery_3412, bof:FQV39_14950, len:LEP3755_10520, lfs:HFV01_24045, dfl:DFE_0830, smc:SmuNN2025_1492, smu:SMU_1990, smut:SMUGS5_00400, smu:SMU_2001, coo:CCU_27490, sanc:SANR_1686, smut:SMUGS5_08945, smc:SmuNN2025_0112, rrs:RoseRS_1899, smu:SMU_1662, lmoi:VV02_05165, wvi:Weevi_0757, mkc:kam1_690, kbs:EPA93_43445, aaxa:NCTC10138_00417, mich:FJK98_25105, smc:SmuNN2025_1670, smj:SMULJ23_0853, smj:SMULJ23_0544, smc:SmuNN2025_1359, smu:SMU_02, acg:AWM71_02820, bww:bwei_2369, smj:SMULJ23_0419, ntr:B0W44_04475, stf:Ssal_01083, paee:R70331_06225, bih:BIP78_1623, llm:llmg_0192, smc:SmuNN2025_0824, smu:SMU_1227, smut:SMUGS5_02940, jpo:G7058_09485, abi:Aboo_1160, smc:SmuNN2025_1323, sula:BFU36_10370, smu:SMU_1634c, ctyk:CTK_C19250, smu:SMU_2044, smc:SmuNN2025_1101, smu:SMU_1046c, lai:LAC30SC_07970, smu:SMU_29, smu:SMU_51, smc:SmuNN2025_0970, smut:SMUGS5_05460, smu:SMU_1190, smu:SMU_155, sdq:SDSE167_0266, smu:SMU_59, fer:FNB15_04195, gur:Gura_3828, bvl:BF3285c1_0489, gdj:Gdia_3126, gao:A2G06_08380, smu:SMU_2157, alm:AO498_04495, sie:SCIM_0026, saf:SULAZ_1426, sagr:SAIL_4670, smut:SMUGS5_01850, for:FORMB_14100, smu:SMU_1295, smu:SMU_268, smu:SMU_34, bpro:PMF13cell1_05378, clt:CM240_2724, smj:SMULJ23_0032, smu:SMU_478, smj:SMULJ23_0026, smu:SMU_50, smu:SMU_2005, tav:G4V39_10830, cef:CE0265, smu:SMU_32, smj:SMULJ23_0039